One subsystem of v4.1.2 (Halion1/dFBA-Y.lipo), a genome-scale metabolic model of Yarrowia lipolytica: 11 reactions and 12 genes.

1. acetyl-CoA carboxylase, reaction, EC 6.3.4.14
   acetyl-CoA + ATP + bicarbonate → ADP + H+ + malonyl-CoA + phosphate  (cytoplasm)
   Genes: YALI0E30591g and YALI0C11407g
   KEGG R00742
   Note: Reaction included due to orthology and bidirectional BLAST with S. cerevisiae gene, added by getModelFromHomology

2. adenosylmethionine-8-amino-7-oxononanoate transaminase, EC 2.6.1.62
   S-adenosyl-L-methionine + 8-amino-7-oxononanoate ⇌ 7,8-diaminononanoate + S-adenosyl-4-methylthio-2-oxobutanoate  (cytoplasm)
   Genes: YALI0A08734g or YALI0C05709g
   KEGG R03231
   Note: Reaction curated in iYali4.0

3. dethiobiotin synthase, EC 6.3.3.3
   ATP + CO2 + 7,8-diaminononanoate ⇌ ADP + dethiobiotin + 3 H+ + phosphate  (cytoplasm)
   Genes: YALIUNK1
   KEGG R03182
   Note: Reaction curated in iYali4.0

4. biotin synthase, EC 2.8.1.6
   dethiobiotin + polysulphur ⇌ biotin + 2 H+  (cytoplasm)
   Genes: YALI0D15400g
   Note: Reaction included due to orthology and bidirectional BLAST with S. cerevisiae gene, added by getModelFromHomology

5. biotin-[acetyl-CoA-carboxylase] ligase, EC 6.3.4.-, 6.3.4.10, 6.3.4.11, 6.3.4.15, 6.3.4.9
   ATP + biotin + H+ → biotinyl-5'-AMP + diphosphate  (cytoplasm)
   Genes: YALI0E30591g
   Evidence: PMID 9688262
   KEGG R01074
   Note: Reaction included due to orthology and bidirectional BLAST with S. cerevisiae gene, added by getModelFromHomology

6. B-ketoacyl-ACP synthase (acetoacetyl-ACP), EC 2.3.1.41
   acetyl-ACP + carboxyacetyl-ACP + H+ → CO2 + ACP1 + acetoacetyl-ACP  (mitochondrion)
   Genes: (YALI0F30679g and YALI0D14850g) or (YALI0F30679g and YALI0D24629g)
   Evidence: PMID 8412701
   Note: Reaction included due to orthology and bidirectional BLAST with S. cerevisiae gene, added by getModelFromHomology, manual curated grRules

7. 3-oxoacyl-ACP reductase (3-hydroxybutanoyl-ACP), EC 1.1.1.100
   H+ + NADPH + acetoacetyl-ACP → NADP(+) + 3-hydroxybutanoyl-ACP  (mitochondrion)
   Genes: YALI0C19965g or YALI0D05929g or YALI0F29975g
   Evidence: PMID 9388293
   Note: Reaction included due to orthology with S. cerevisiae gene, added by getModelFromHomology

8. B-ketoacyl-ACP synthase (3-oxo-hexanoyl-ACP), EC 2.3.1.41
   carboxyacetyl-ACP + H+ + butanoyl-ACP → CO2 + ACP1 + 3-oxo-hexanoyl-ACP  (mitochondrion)
   Genes: (YALI0F30679g and YALI0D14850g) or (YALI0F30679g and YALI0D24629g)
   Evidence: PMID 8412701
   Note: Reaction included due to orthology and bidirectional BLAST with S. cerevisiae gene, added by getModelFromHomology, manual curated grRules

9. 3-oxoacyl-ACP reductase (3-hydroxyhexanoyl-ACP), EC 1.1.1.100
   H+ + NADPH + 3-oxo-hexanoyl-ACP → NADP(+) + 3-hydroxyhexanoyl-ACP  (mitochondrion)
   Genes: YALI0C19965g or YALI0D05929g or YALI0F29975g
   Evidence: PMID 9388293
   Note: Reaction included due to orthology with S. cerevisiae gene, added by getModelFromHomology

10. B-ketoacyl-ACP synthase (3-oxo-octanoyl-ACP), EC 2.3.1.41
   carboxyacetyl-ACP + H+ + hexanoyl-ACP → CO2 + ACP1 + 3-oxo-octanoyl-ACP  (mitochondrion)
   Genes: (YALI0F30679g and YALI0D14850g) or (YALI0F30679g and YALI0D24629g)
   Evidence: PMID 8412701
   Note: Reaction included due to orthology and bidirectional BLAST with S. cerevisiae gene, added by getModelFromHomology, manual curated grRules

11. 3-oxoacyl-ACP reductase (3-hydroxyoctanoyl-ACP), EC 1.1.1.100
   H+ + NADPH + 3-oxo-octanoyl-ACP → NADP(+) + 3-hydroxyoctanoyl-ACP  (mitochondrion)
   Genes: YALI0C19965g or YALI0D05929g or YALI0F29975g
   Evidence: PMID 9388293
   Note: Reaction included due to orthology with S. cerevisiae gene, added by getModelFromHomology

Genes: YALI0E30591g, YALI0C11407g, YALI0A08734g, YALI0C05709g, YALI0D15400g, YALIUNK1, YALI0F30679g, YALI0D14850g, YALI0D24629g, YALI0C19965g, YALI0D05929g, YALI0F29975g

Subsystem: Biotin metabolism